One subsystem of Path2Models BMID000000141583, a genome-scale metabolic model of Helicobacter felis (strain ATCC 49179 / NCTC 12436 / CS1): 6 reactions and 11 genes.
The model assigns no subsystems; reactions are grouped by the KEGG pathway of their KEGG reaction, so a group may be only a fragment of its pathway. Arrows are two-way because the pipeline did not curate directions.

1. UDP-N-acetylmuramoyl-L-alanine:D-glutamate ligase(ADP-forming), EC 6.3.2.9
   H(+) + ADP + phosphate + UDP-N-acetylmuramoyl-L-alanyl-D-glutamate(4-) <-> UDP-N-acetylmuramoyl-L-alaninate(3-) + ATP + D-glutamate  (intracellular)
   Genes: murD or MetaCyc_GHMC_882_MONOMER

2. glutamate racemase, EC 5.1.1.3
   L-glutamate <-> D-glutamate  (intracellular)
   Genes: murI or MetaCyc_GHMC_647_MONOMER

3. UDP-N-acetylmuramate:L-alanine ligase (ADP-forming), EC 6.3.2.8
   H(+) + UDP-N-acetylmuramoyl-L-alaninate(3-) + ADP + phosphate <-> ATP + L-alanine zwitterion + UDP-N-acetyl-alpha-D-muramate  (intracellular)
   Genes: murC or MetaCyc_GHMC_603_MONOMER

4. L-Glutamine amidohydrolase, EC 1.4.1.13, 1.4.7.1, 3.5.1.2, 3.5.1.38, 4.3.3.6, 6.3.5.4, 6.3.5.5
   H2O + L-glutamine zwitterion <-> NH4(+) + L-glutamate  (intracellular)
   Genes: glnA or MetaCyc_GHMC_65_MONOMER or MetaCyc_GHMC_492_MONOMER or MetaCyc_GHMC_1294_MONOMER

5. L-glutamate:NAD+ oxidoreductase (deaminating), EC 1.4.1.2, 1.4.1.3, 1.4.1.4
   H2O + NAD(+) + L-glutamate <-> H(+) + NADH(2-) + NH4(+) + 2-oxoglutarate  (intracellular)
   Genes: HFELIS_RS00565

6. L-Glutamate:NADP+ oxidoreductase (deaminating), EC 1.4.1.13, 1.4.1.2, 1.4.1.3, 1.4.1.4
   H2O + NADP(+) + L-glutamate <-> H(+) + NH4(+) + 2-oxoglutarate + NADPH  (intracellular)
   Genes: HFELIS_RS00565

Genes: murC, MetaCyc_GHMC_603_MONOMER, murD, MetaCyc_GHMC_882_MONOMER, murI, MetaCyc_GHMC_647_MONOMER, glnA, MetaCyc_GHMC_65_MONOMER, MetaCyc_GHMC_492_MONOMER, MetaCyc_GHMC_1294_MONOMER, HFELIS_RS00565

Subsystem: D-Glutamine and D-glutamate metabolism